One subsystem of Xanthomonas_campestris_pv._campestris_str._ATCC_33913_SEED_model (yw595/SEED), a genome-scale metabolic model of Xanthomonas campestris pv. campestris str. ATCC 33913: 11 reactions and 8 genes.
The model file names no subsystems; reactions are grouped by the subsystem or pathway that their identifiers have in BiGG, VMH, KEGG or MetaCyc, so a group may be only a fragment of its pathway.

- 2-Aceto-2-hydroxybutanoate ⇌ (R)-3-Hydroxy-3-methyl-2-oxopentanoate in the cytosol. (S)-2-Aceto-2-hydroxybutanoate:NADP+ oxidoreductase (isomerizing) (EC 1.1.1.86), encoded by peg.3554.
- NADP + 2,3-Dihydroxy-3-methylvalerate ⇌ NADPH + H+ + (R)-3-Hydroxy-3-methyl-2-oxopentanoate in the cytosol. (R)-2,3-Dihydroxy-3-methylpentanoate:NADP+ oxidoreductase (EC 1.1.1.86), encoded by peg.3554.
- H2O + NAD + L-Isoleucine ⇌ NADH + NH3 + H+ + 3MOP in the cytosol. L-Isoleucine:NAD+ oxidoreductase(deaminating) (EC 1.4.1.9), encoded by peg.1391.
- Pyruvate + L-Valine ⇌ L-Alanine + 3-Methyl-2-oxobutanoate in the cytosol. L-Valine:pyruvate aminotransferase (EC 2.6.1.66), encoded by peg.1962.
- H2O + Acetyl-CoA + 3-Methyl-2-oxobutanoate → CoA + H+ + 2-Isopropylmalate in the cytosol. 3-Carboxy-3-hydroxy-4-methylpentanoate 3-methyl-2-oxobutanoate-lyase (EC 4.1.3.12), encoded by peg.3558.
- 2-Isopropylmalate ⇌ H2O + 2-Isopropylmaleate in the cytosol. 2-Isopropylmalate hydro-lyase (EC 4.2.1.33), encoded by peg.3561 and peg.3562.
- 3-Isopropylmalate ⇌ H2O + 2-Isopropylmaleate in the cytosol. 3-Isopropylmalate hydro-lyase (EC 4.2.1.33), encoded by peg.3561 and peg.3562.
- NADP + 2,3-Dihydroxy-isovalerate ⇌ NADPH + H+ + 2-Oxo-3-hydroxyisovalerate in the cytosol. (R)-2,3-Dihydroxy-3-methylbutanoate:NADP+ oxidoreductase (EC 1.1.1.86), encoded by peg.3554.
- 2,3-Dihydroxy-3-methylvalerate → H2O + 3MOP in the cytosol. (R)-2,3-Dihydroxy-3-methylpentanoate hydro-lyase (EC 4.2.1.9), encoded by peg.376.
- NAD + 3-Isopropylmalate ⇌ NADH + H+ + 2-isopropyl-3-oxosuccinate in the cytosol. 3-Isopropylmalate:NAD+ oxidoreductase (EC 1.1.1.85), encoded by peg.3559.
- H+ + 2-isopropyl-3-oxosuccinate → CO2 + 4MOP in the cytosol. 2-Oxo-4-methyl-3-carboxypentanoate decarboxylation, spontaneous (no gene).

Genes: peg.3561, peg.3562, peg.3558, peg.3554, peg.1391, peg.1962, peg.376, peg.3559

Subsystem: Valine, leucine and isoleucine biosynthesis